One subsystem of Model Exported from COBRA Toolbox (emilpaulitz/PCM), a genome-scale metabolic model of an organism or community that the file does not name: 9 reactions and 7 genes.

reaction | equation | compartment | EC | gene rule | PMID
1-deoxy-D-xylulose-5-phosphate_isomeroreductase | NADP+ + 2-C-Methyl-D-erythritol_4-phosphate <=> NADPH + H+, proton + 1-Deoxy-D-xylulose_5-phosphate | chloroplast | 1.1.1.267 | ATws_4_5G61160 | -
isopentenyl-diphosphate:ferredoxin oxidoreductase | 2 H+, proton + 2 Reduced ferredoxin + [PR0101] 1-Hydroxy-2-methyl-2-butenyl_4-diphosphate => H2O, water + [PR0101] Isopentenyl_diphosphate + 2 Oxidized ferredoxin | chloroplast | 1.17.7.4 | ATws_4_4G41660 | -
isopentenyl-diphosphate Delta3-Delta2-isomerase | [PR0101] Isopentenyl_diphosphate <=> Dimethylallyl_diphosphate | chloroplast | 5.3.3.2 | ATws_4_3G11870 or ATws_4_5G24060 | -
dimethylallyl diphosphate:ferredoxin oxidoreductase | 2 H+, proton + 2 Reduced ferredoxin + [PR0101] 1-Hydroxy-2-methyl-2-butenyl_4-diphosphate => H2O, water + 2 Oxidized ferredoxin + Dimethylallyl_diphosphate | chloroplast | 1.17.7.4 | ATws_4_4G41660 | -
1-deoxy-D-xylulose-5-phosphate_synthase | Pyruvate + H+, proton + Glyceraldehyde 3-phosphate => CO2, carbon dioxide + 1-Deoxy-D-xylulose_5-phosphate | chloroplast | 2.2.1.7 | ATws_4_4G19290 | -
2-C-methyl-D-erythritol 4-phosphate cytidylyltransferase | Cytidine triphosphate + H+, proton + 2-C-Methyl-D-erythritol_4-phosphate <=> Diphosphate, Pyrophosphate + 4-Cytidine_5-diphospho-2-C-methyl-D-erythritol | chloroplast | 2.7.7.60 | - | -
CDP-ME_kinase | Adenosine 5-triphosphate + 4-Cytidine_5-diphospho-2-C-methyl-D-erythritol => Adenosine 5-diphosphate + H+, proton + 2-Phospho-4-cytidine_5-diphospho-2-C-methyl-D-erythritol | chloroplast | 2.7.1.148 | ATws_4_2G26090 | -
(E)-4-hydroxy-3-methylbut-2-enyl-diphosphate synthase | H+, proton + 2 Reduced ferredoxin + 2-C-Methyl-D-erythritol 2 4-cyclodiphosphate => H2O, water + 2 Oxidized ferredoxin + [PR0101] 1-Hydroxy-2-methyl-2-butenyl_4-diphosphate | chloroplast | 1.17.7.1 | - | -
2-Phospho-4-(cytidine 5'-diphospho)-2-C-methyl-D-erythritol CMP-lyase (cyclizing) | 2-Phospho-4-cytidine_5-diphospho-2-C-methyl-D-erythritol => Cytidine 5-monophosphate + 2-C-Methyl-D-erythritol 2 4-cyclodiphosphate | chloroplast | 4.6.1.12 | ATws_4_1G57230 | -

Genes: ATws_4_3G11870, ATws_4_5G24060, ATws_4_1G57230, ATws_4_4G41660, ATws_4_4G19290, ATws_4_5G61160, ATws_4_2G26090

Subsystem: MetaCyc:methylerythritol phosphate pathway II